3-chlorocatechol degradation II (ortho) in an organism or community that the file does not name
Subsystem of Mada85 (Talon-Jost/SynCom), a genome-scale metabolic model of an organism or community that the file does not name. It holds 3 reactions and 6 genes.

1. 3-oxoadipate:NAD+ oxidoreductase (rxn02141_c0), EC 1.3.1.32
   H+ + NADH + Maleylacetate -> NAD + 3-Oxoadipate  (cytosol)
   Genes: gnl_DSMZ_unitig_0_quiver_consensus_1029175_1030635 or gnl_DSMZ_unitig_0_quiver_consensus_1041506_1042924 or gnl_DSMZ_unitig_0_quiver_consensus_1611197_1609722 or gnl_DSMZ_unitig_0_quiver_consensus_2522823_2521333 or gnl_DSMZ_unitig_0_quiver_consensus_2972428_2973930 or gnl_DSMZ_unitig_0_quiver_consensus_3159363_3157924

2. 3-oxoadipate:NADP+ oxidoreductase (rxn02142_c0), EC 1.3.1.32
   H+ + NADPH + Maleylacetate -> NADP + 3-Oxoadipate  (cytosol)
   Genes: gnl_DSMZ_unitig_0_quiver_consensus_1029175_1030635 or gnl_DSMZ_unitig_0_quiver_consensus_1041506_1042924 or gnl_DSMZ_unitig_0_quiver_consensus_1611197_1609722 or gnl_DSMZ_unitig_0_quiver_consensus_2522823_2521333 or gnl_DSMZ_unitig_0_quiver_consensus_2972428_2973930 or gnl_DSMZ_unitig_0_quiver_consensus_3159363_3157924

3. maleylacetate reductase (rxn16086_c0), EC 1.3.1.32
   H+ + NADH + 5-Methylmaleylacetate -> NAD + 2-Methyl-3-oxoadipate  (cytosol)
   Genes: gnl_DSMZ_unitig_0_quiver_consensus_1029175_1030635 or gnl_DSMZ_unitig_0_quiver_consensus_1041506_1042924 or gnl_DSMZ_unitig_0_quiver_consensus_1611197_1609722 or gnl_DSMZ_unitig_0_quiver_consensus_2522823_2521333 or gnl_DSMZ_unitig_0_quiver_consensus_2972428_2973930 or gnl_DSMZ_unitig_0_quiver_consensus_3159363_3157924